SRR9275564.asm1 (Gibbons-Lab/2021_microbiome_course_data): Fatty acid synthesis
Organism: an organism or community that the file does not name
4 reactions and 6 genes.
The model file names no subsystems; reactions are grouped by the subsystem or pathway that their identifiers have in BiGG, VMH, KEGG or MetaCyc, so a group may be only a fragment of its pathway.

1. Fatty acid biosynthesis (n-C14:1)
   Dodecanoyl-ACP (n-C12:0ACP) + 2 H+ + Malonyl-[acyl-carrier protein] + Nicotinamide adenine dinucleotide phosphate - reduced → Acyl carrier protein + CO2 + H2O + Nicotinamide adenine dinucleotide phosphate + Cis-tetradec-7-enoyl-[acyl-carrier protein] (n-C14:1)  (cytosol)
   Genes: (k141_115_114 and k141_199_106 and k141_201_35 and k141_236_55) or (k141_115_114 and k141_199_106 and k141_201_35 and k141_236_55 and k141_41_46)

2. B-ketoacyl synthetase (octadecanoate), EC 2.3.1.41
   Acetyl-CoA + 23 H+ + 8 Malonyl CoA + 16 Nicotinamide adenine dinucleotide phosphate - reduced → 8 CO2 + 9 Coenzyme A + 7 H2O + 16 Nicotinamide adenine dinucleotide phosphate + Octadecanoate (n-C18:0)  (cytosol)
   Genes: (k141_199_106 and k141_201_35 and k141_205_38 and k141_41_46) or (k141_115_114 and k141_199_106 and k141_201_35 and k141_205_38 and k141_41_46)

3. B-ketoacyl synthetase (n-C18:1)
   Acetyl-CoA + 22 H+ + 8 Malonyl CoA + 15 Nicotinamide adenine dinucleotide phosphate - reduced → 8 CO2 + 9 Coenzyme A + 7 H2O + 15 Nicotinamide adenine dinucleotide phosphate + Octadecenoate (n-C18:1)  (cytosol)
   Genes: (k141_199_106 and k141_201_35 and k141_205_38 and k141_41_46) or (k141_115_114 and k141_199_106 and k141_201_35 and k141_205_38 and k141_41_46)

4. B-ketoacyl synthetase (n-C16:1)
   Acetyl-CoA + 19 H+ + 7 Malonyl CoA + 13 Nicotinamide adenine dinucleotide phosphate - reduced → 7 CO2 + 8 Coenzyme A + 6 H2O + Hexadecenoate (n-C16:1) + 13 Nicotinamide adenine dinucleotide phosphate  (cytosol)
   Genes: (k141_199_106 and k141_201_35 and k141_205_38 and k141_41_46) or (k141_115_114 and k141_199_106 and k141_201_35 and k141_205_38 and k141_41_46)

Genes: k141_115_114, k141_199_106, k141_201_35, k141_236_55, k141_41_46, k141_205_38